Folate biosynthesis in Levilactobacillus koreensis
Subsystem of KBase model GCF_001050435.1, a genome-scale metabolic model of Levilactobacillus koreensis. It holds 5 reactions and 1 gene.
The model file names no subsystems; reactions are grouped by the subsystem or pathway that their identifiers have in BiGG, VMH, KEGG or MetaCyc, so a group may be only a fragment of its pathway.

- ATP + L-Glutamate + Tetrahydrofolate -> ADP + Phosphate + H+ + THF-L-glutamate in the cytosol. Tetrahydrofolate:L-glutamate gamma-ligase (ADP-forming) (EC 6.3.2.17), encoded by ABN16_RS00780.
- 3 H2O + 7,8-Dihydroneopterin 3'-triphosphate -> 3 Phosphate + 3 H+ + Dihydroneopterin in the cytosol. 2-Amino-4-hydroxy-6-(erythro-1,2,3-trihydroxypropyl) dihydropteridine triphosphate phosphohydrolase (alkaline optimum) (EC 3.1.3.1), no gene assigned.
- Dihydroneopterin -> Glycolaldehyde + 6-hydroxymethyl dihydropterin in the cytosol. 2-amino-4-hydroxy-6-(D-erythro-1,2,3-trihydroxypropyl)-7,8-dihydropteridine glycolaldehyde-lyase (EC 4.1.2.25), no gene assigned.
- ABEE + 6-hydroxymethyl dihydropterin -> H2O + Dihydropteroate in the cytosol. 2-amino-4-hydroxy-6-hydroxymethyl-7,8-dihydropteridine:4-aminobenzoate 2-amino-4-hydroxydihydropteridine-6-methenyltransferase (EC 2.5.1.15), no gene assigned.
- ATP + L-Glutamate + Dihydropteroate -> ADP + Phosphate + H+ + Dihydrofolate in the cytosol. 7,8-dihydropteroate:L-glutamate ligase (ADP-forming) (EC 6.3.2.12, 6.3.2.17), encoded by ABN16_RS00780.